P3_C2 (Mvgnu/glyclact): Glutamate metabolism
Organism: an organism or community that the file does not name
5 reactions and 9 genes.
The model file names no subsystems; reactions are grouped by the subsystem or pathway that their identifiers have in BiGG, VMH, KEGG or MetaCyc, so a group may be only a fragment of its pathway.

1. Glutamine synthetase (GLNS), EC 6.3.1.2
   ATP + L-Glutamate + Ammonium => ADP + L-Glutamine + H+ + Phosphate  (cytosol)
   Genes: JDLLKACB_00623 or JDLLKACB_01361 or JDLLKACB_01372

2. Glutaminase (GLUN), EC 1.4.1.13, 1.4.7.1, 3.5.1.2, 3.5.1.38, 4.3.3.6, 6.3.4.2, 6.3.5.2, 6.3.5.4, 6.3.5.5
   L-Glutamine + H2O => L-Glutamate + Ammonium  (cytosol)
   Genes: JDLLKACB_01246 or JDLLKACB_03487

3. Glutamate Decarboxylase (GLUDC), EC 4.1.1.15
   L-Glutamate + H+ => 4-Aminobutanoate + CO2  (cytosol)
   Genes: JDLLKACB_01916

4. Glutamate dehydrogenase (NADP) (GLUDy), EC 1.4.1.13, 1.4.1.3, 1.4.1.4
   L-Glutamate + H2O + Nicotinamide adenine dinucleotide phosphate <=> 2-Oxoglutarate + H+ + Nicotinamide adenine dinucleotide phosphate - reduced + Ammonium  (cytosol)
   Genes: JDLLKACB_02597

5. Glutamate synthase (NADPH) (GLUSy), EC 1.4.1.13
   2-Oxoglutarate + L-Glutamine + H+ + Nicotinamide adenine dinucleotide phosphate - reduced => 2 L-Glutamate + Nicotinamide adenine dinucleotide phosphate  (cytosol)
   Genes: JDLLKACB_01504 and JDLLKACB_01505

Genes: JDLLKACB_00623, JDLLKACB_01361, JDLLKACB_01372, JDLLKACB_01916, JDLLKACB_02597, JDLLKACB_01246, JDLLKACB_03487, JDLLKACB_01504, JDLLKACB_01505